One subsystem of Path2Models BMID000000140712, a genome-scale metabolic model of Neisseria meningitidis serogroup B (strain MC58): 21 reactions and 18 genes.
The model assigns no subsystems; reactions are grouped by the KEGG pathway of their KEGG reaction, so a group may be only a fragment of its pathway. Arrows are two-way because the pipeline did not curate directions.

1. dihydrofolate:NAD+ oxidoreductase, EC 1.5.1.3
   H(+) + NADH(2-) + folate ⇌ dihydrofolate(2-) + NAD(+)  (intracellular)
   Genes: NMB0308

2. 5,6,7,8-tetrahydrofolate:NAD+ oxidoreductase, EC 1.5.1.3
   H(+) + NADH(2-) + dihydrofolate(2-) ⇌ (6S)-5,6,7,8-tetrahydrofolate + NAD(+)  (intracellular)
   Genes: NMB0308

3. 5,6,7,8-tetrahydrofolate:NAD+ oxidoreductase, EC 1.5.1.3
   2 H(+) + 2 NADH(2-) + folate ⇌ (6S)-5,6,7,8-tetrahydrofolate + 2 NAD(+)  (intracellular)
   Genes: NMB0308

4. 5,6,7,8-tetrahydrofolate:NADP+ oxidoreductase, EC 1.5.1.3
   H(+) + dihydrofolate(2-) + NADPH ⇌ NADP(+) + (6S)-5,6,7,8-tetrahydrofolate  (intracellular)
   Genes: NMB0308 or MetaCyc_GHGG_328_MONOMER

5. dihydrofolate:NADP+ oxidoreductase, EC 1.5.1.3
   H(+) + NADPH + folate ⇌ dihydrofolate(2-) + NADP(+)  (intracellular)
   Genes: NMB0308

6. 7,8-dihydropteroate:L-glutamate ligase (ADP-forming), EC 6.3.2.12, 6.3.2.17
   H(+) + dihydrofolate(2-) + ADP + phosphate ⇌ ATP + L-glutamate + 7,8-dihydropteroate  (intracellular)
   Genes: NMB0693 or MetaCyc_GHGG_721_MONOMER

7. 2-amino-4-hydroxy-6-hydroxymethyl-7,8-dihydropteridine-diphosphate:4-aminobenzoate 2-amino-4-hydroxydihydropteridine-6-methenyltransferase, EC 2.5.1.15
   2-Amino-4-hydroxy-6-hydroxymethyl-7,8-dihydropteridine diphosphate + 4-aminobenzoate ⇌ diphosphate(3-) + 7,8-dihydropteroate  (intracellular)
   Genes: NMB1691 or MetaCyc_GHGG_1746_MONOMER

8. 2-amino-4-hydroxy-6-hydroxymethyl-7,8-dihydropteridine:4-aminobenzoate 2-amino-4-hydroxydihydropteridine-6-methenyltransferase, EC 2.5.1.15
   H2O + 7,8-dihydropteroate ⇌ 4-aminobenzoate + 2-amino-6-(hydroxymethyl)-7,8-dihydropteridin-4-ol  (intracellular)
   Genes: NMB1691

9. ATP:2-amino-4-hydroxy-6-hydroxymethyl-7,8-dihydropteridine 6'-pyrophosphotransferase, EC 2.7.6.3
   H(+) + 2-Amino-4-hydroxy-6-hydroxymethyl-7,8-dihydropteridine diphosphate + AMP ⇌ ATP + 2-amino-6-(hydroxymethyl)-7,8-dihydropteridin-4-ol  (intracellular)
   Genes: NMB0745 or MetaCyc_GHGG_776_MONOMER

10. 2-amino-4-hydroxy-6-(D-erythro-1,2,3-trihydroxypropyl)-7,8-dihydropteridine glycolaldehyde-lyase, EC 4.1.2.25
   7,8-dihydroneopterin ⇌ glycolaldehyde + 2-amino-6-(hydroxymethyl)-7,8-dihydropteridin-4-ol  (intracellular)
   Genes: NMB1063 or MetaCyc_GHGG_1100_MONOMER

11. 4-amino-4-deoxychorismate pyruvate-lyase, EC 4.1.3.38
   H(+) + pyruvate + 4-aminobenzoate ⇌ 4-amino-4-deoxychorismate(1-)  (intracellular)
   Genes: NMB1970 or MetaCyc_GHGG_2027_MONOMER

12. chorismate:L-glutamine aminotransferase, EC 2.6.1.85
   chorismate(2-) + L-glutamine zwitterion ⇌ 4-amino-4-deoxychorismate(1-) + L-glutamate  (intracellular)
   Genes: NMB1970 or MetaCyc_GHGG_1058_MONOMER

13. Tetrahydrofolyl-[Glu](n):L-glutamate gamma-ligase (ADP-forming), EC 6.3.2.17
   Tetrahydrofolyl-[Glu](n) + ATP + L-glutamate ⇌ Tetrahydrofolyl-[Glu](n) + ADP + phosphate  (intracellular)
   Genes: NMB0693

14. Tetrahydrofolate:L-glutamate gamma-ligase (ADP-forming), EC 6.3.2.17
   ATP + (6S)-5,6,7,8-tetrahydrofolate + L-glutamate ⇌ a tetrahydrofolate-glutamate + ADP + phosphate  (intracellular)
   Genes: NMB0693

15. R04638, EC 3.6.1.-, 3.6.1.n4
   H2O + 7,8-dihydroneopterin 3'-triphosphate(4-) ⇌ H(+) + diphosphate(3-) + 7,8-dihydroneopterin 3'-phosphate(2-)  (intracellular)

16. R04621, EC 3.6.1.-
   phosphate + 7,8-dihydroneopterin ⇌ 7,8-dihydroneopterin 3'-phosphate(2-) + H2O  (intracellular)

17. 5,6,7,8-tetrahydrofolate:NADP+ oxidoreductase, EC 1.5.1.3
   2 H(+) + 2 NADPH + folate ⇌ 2 NADP(+) + (6S)-5,6,7,8-tetrahydrofolate  (intracellular)
   Genes: NMB0308

18. 7-aminomethyl-7-carbaguanine:NADP+ oxidoreductase, EC 1.7.1.13
   3 H(+) + 7-cyano-7-deazaguanine + 2 NADPH ⇌ 7-ammoniomethyl-7-deazaguanine + 2 NADP(+)  (intracellular)
   Genes: NMB0317 or MetaCyc_GHGG_337_MONOMER

19. 7-carboxy-7-carbaguanine:ammonia ligase (ADP-forming), EC 6.3.4.20
   H(+) + H2O + 7-cyano-7-deazaguanine + ADP + phosphate ⇌ NH4(+) + ATP + 7-carboxy-7-deazaguanine  (intracellular)
   Genes: NMB0525

20. 2-amino-4-hydroxy-6-(erythro-1,2,3-trihydroxypropyl) dihydropteridine triphosphate lyase, EC 4.2.3.12
   H(+) + triphosphate(4-) + 6-pyruvoyl-5,6,7,8-tetrahydropterin ⇌ H(+) + 7,8-dihydroneopterin 3'-triphosphate(4-)  (intracellular)
   Genes: NMB0527 or MetaCyc_GHGG_552_MONOMER

21. 7,8-dihydroneopterin 3'-triphosphate acetaldehyde-lyase (6-carboxy-5,6,7,8-tetrahydropterin and triphosphate-forming), EC 4.1.2.50
   H(+) + H2O + 7,8-dihydroneopterin 3'-triphosphate(4-) ⇌ 2 H(+) + 6-carboxy-5,6,7,8-tetrahydropterin + triphosphate(4-) + acetaldehyde  (intracellular)
   Genes: NMB0527

Subsystem: Folate biosynthesis